Ubiquinone and other terpenoid-quinone biosynthesis in Streptococcus pneumoniae 1974M1 LZD
Subsystem of AGORA2 Streptococcus pneumoniae 1974M1 LZD, a genome-scale metabolic model of Streptococcus pneumoniae 1974M1 LZD, version 2.01. It holds 21 reactions.

1. oxidoreductase, EC 1.14.13.-
   2-Octaprenyl-3-methyl-6-methoxy-1,4-benzoquinone + Nicotinamide adenine dinucleotide phosphate - reduced + O2 -> Water + Nicotinamide adenine dinucleotide phosphate + 2-Octaprenyl-3-methyl-5-hydroxy-6-methoxy-1,4-benzoquinone  (cytosol)

2. 3-demethylubiquinone-9 3-o-methyltransferase, EC 2.1.1.64
   S-Adenosyl-L-methionine + 2-Octaprenyl-3-methyl-5-hydroxy-6-methoxy-1,4-benzoquinone <-> S-Adenosyl-L-homocysteine + Ubiquinone-8  (cytosol)

3. S-adenosylmethione:2-demthylmenaquinone methyltransferase (menaquinone 7), reversed, EC 2.1.1.163
   S-Adenosyl-L-homocysteine + proton + Menaquinone 7 -> 2-Demethylmenaquinone 7 + S-Adenosyl-L-methionine  (cytosol)

4. 1,4-dihydroxy-2-naphthoate polyprenyltransferase, EC 2.5.1.74
   2-Demethylmenaquinone 7 + Carbon dioxide + Nicotinamide adenine dinucleotide - reduced + Diphosphate -> 1,4-Dihydroxy-2-naphthoate + all-trans-Heptaprenyl diphosphate + Nicotinamide adenine dinucleotide  (cytosol)

5. 1,4-dihydroxy-2-naphthoate octaprenyltransferase, EC 2.5.1.74
   1,4-Dihydroxy-2-naphthoate + proton + all-trans-Octaprenyl diphosphate -> 2-Demethylmenaquinol 8 + Carbon dioxide + Diphosphate  (cytosol)

6. S-adenosylmethione:2-demthylmenaquinone methyltransferase (menaquinone 8)
   2-Demethylmenaquinone 8 + S-Adenosyl-L-methionine -> S-Adenosyl-L-homocysteine + proton + Menaquinone 8  (cytosol)

7. 3-Dimethylubiquinonol 3-methyltransferase, EC 2.1.1.64
   2-Octaprenyl-3-methyl-5-hydroxy-6-methoxy-1,4-benzoquinol + S-Adenosyl-L-methionine -> S-Adenosyl-L-homocysteine + proton + Ubiquinol-8  (cytosol)

8. 2-octaprenyl-6-hydroxyphenol methylase, EC 2.1.1.222, 2.1.1.64
   2-Octaprenyl-6-hydroxyphenol + S-Adenosyl-L-methionine -> 2-Octaprenyl-6-methoxyphenol + S-Adenosyl-L-homocysteine + proton  (cytosol)

9. 2-octaprenyl-6-methoxyphenol hydroxylase, EC 1.14.13.-
   2-Octaprenyl-6-methoxyphenol + O2 -> 2-Octaprenyl-6-methoxy-1,4-benzoquinone + Water  (cytosol)

10. 2-octaprenyl-6-methoxyphenol hydroxylase (anaerobic), EC 1.14.13.-
   2-Octaprenyl-6-methoxyphenol + 2 ATP + 3 Water + Nicotinamide adenine dinucleotide -> 2-Octaprenyl-6-methoxy-1,4-benzoquinol + 2 ADP + 3 proton + Nicotinamide adenine dinucleotide - reduced + 2 hydrogenphosphate  (cytosol)

11. 2-Octaprenyl-6-methoxy-benzoquinol methylase, EC 2.1.1.201
   2-Octaprenyl-6-methoxy-1,4-benzoquinol + S-Adenosyl-L-methionine -> 2-Octaprenyl-3-methyl-6-methoxy- 1,4-benzoquinol + S-Adenosyl-L-homocysteine + proton  (cytosol)

12. 2-Octaprenyl-3-methyl-6-methoxy-1,4-benzoquinol hydroxylase (anaerobic), EC 1.14.13.-
   2-Octaprenyl-3-methyl-6-methoxy- 1,4-benzoquinol + 2 ATP + 3 Water + Nicotinamide adenine dinucleotide -> 2-Octaprenyl-3-methyl-5-hydroxy-6-methoxy-1,4-benzoquinol + 2 ADP + 3 proton + Nicotinamide adenine dinucleotide - reduced + 2 hydrogenphosphate  (cytosol)

13. Chorismate pyruvate lyase, EC 4.1.3.40
   chorismate -> 4-hydroxybenzoate + Pyruvate  (cytosol)

14. Hydroxybenzoate octaprenyltransferase, EC 2.5.1.39
   4-hydroxybenzoate + all-trans-Octaprenyl diphosphate -> 3-Octaprenyl-4-hydroxybenzoate + Diphosphate  (cytosol)

15. Octaprenyl-hydroxybenzoate decarboxylase, EC 4.1.1.-
   3-Octaprenyl-4-hydroxybenzoate + proton -> 2-Octaprenylphenol + Carbon dioxide  (cytosol)

16. 2-Octaprenylphenol hydroxylase (anaerobic)
   2-Octaprenylphenol + 2 ATP + 3 Water + Nicotinamide adenine dinucleotide -> 2-Octaprenyl-6-hydroxyphenol + 2 ADP + 3 proton + Nicotinamide adenine dinucleotide - reduced + 2 hydrogenphosphate  (cytosol)

17. 2 succinyl 6 hydroxy 2 4 cyclohexadiene 1 carboxylate synthase, EC 4.2.99.20, 2.2.1.9
   2-Oxoglutarate + proton + Isochorismate <-> 2-Succinyl-6-hydroxy-2,4-cyclohexadiene-1-carboxylate + Carbon dioxide + Pyruvate  (cytosol)

18. O-succinylbenzoate-CoA synthase, EC 4.2.1.-
   2-Succinyl-6-hydroxy-2,4-cyclohexadiene-1-carboxylate -> Water + o-Succinylbenzoate  (cytosol)

19. o-succinylbenzoate-CoA ligase, EC 6.2.1.26
   ATP + Coenzyme A + o-Succinylbenzoate -> AMP + Diphosphate + O-Succinylbenzoyl-CoA  (cytosol)

20. naphthoate synthase, EC 4.1.3.36
   O-Succinylbenzoyl-CoA -> Coenzyme A + 1,4-Dihydroxy-2-naphthoate  (cytosol)

21. isochorismate synthase, EC 5.4.99.6
   chorismate <-> Isochorismate  (cytosol)